Organism: Mus musculus
Category: Metabolic
Propagated by homology from PW024499

Summary
A triglyceride (TG, triacylglycerol, TAG, or triacylglyceride) is an ester derived from glycerol and three fatty acids. Triglycerides are the main constituents of body fat in humans and other animals, as well as vegetable fat. They are also present in the blood to enable the bidirectional transference of adipose fat and blood glucose from the liver, and are a major component of human skin oils. (Wikipedia) De novo biosynthesis of triglycerides is also known as the phosphatidic acid pathway, and it is mainly associated with the liver and adipose tissue. All membrane-localized enzymes are coloured dark green in the image. First, dihydroxyacetone phosphate (or glycerone phosphate) from glycolysis is used by the cytosolic enzyme glycerol-3-phosphate dehydrogenase [NAD(+)] to synthesize sn-glycerol 3-phosphate. Second, the mitochondrial outer membrane enzyme glycerol-3-phosphate acyltransferase esterifies an acyl-group to the sn-1 position of sn-glycerol 3-phosphate to form 1-acyl-sn-glycerol 3-phosphate (lysophosphatidic acid or LPA). The next three steps are localized to the endoplasmic reticulum membrane. The enzyme 1-acyl-sn-glycerol-3-phosphate acyltransferase converts LPA into phosphatidic acid (1,2-diacyl-sn-glycerol 3-phosphate) by esterifying an acyl-group to the sn-2 position of the glycerol backbone. Next, magnesium-dependent phosphatidate phosphatase catalyzes the conversion of phosphatidic acid into diacylglycerol. Last, the enzyme diacylglycerol O-acyltransferase synthesizes triacylglycerol from diacylglycerol and a fatty acyl-CoA.

Reactions among these elements
1. Dihydroxyacetone phosphate + NADH => Glycerol 3-phosphate + NAD; enzyme: Glycerol-3-phosphate dehydrogenase [NAD(+)], cytoplasmic (Gpd1)
2. Erucoyl-CoA + Glycerol 3-phosphate => Coenzyme A + LysoPA(22:1(13Z)/0:0); enzyme: Glycerol-3-phosphate acyltransferase (Gpam)
3. LysoPA(22:1(13Z)/0:0) + γ-Linolenoyl-CoA => Coenzyme A + PA(22:1(13Z)/18:3(6Z,9Z,12Z)); enzyme: 1-Acyl-sn-glycerol-3-phosphate acyltransferase
4. PA(22:1(13Z)/18:3(6Z,9Z,12Z)) + Water => DG(22:1(13Z)/18:3(6Z,9Z,12Z)/0:0) + Phosphate; enzyme: Phosphatidate phosphatase
5. DG(22:1(13Z)/18:3(6Z,9Z,12Z)/0:0) + Nervonoyl-CoA => TG(22:1(13Z)/18:3(6Z,9Z,12Z)/24:1(15Z)) + Coenzyme A; enzyme: Diacylglycerol O-acyltransferase

Proteins
Glycerol-3-phosphate dehydrogenase [NAD(+)], cytoplasmic (Gpd1, P13707); Glycerol-3-phosphate dehydrogenase [NAD(+)], cytoplasmic (Gpd1, Q5DTS5); Glycerol-3-phosphate acyltransferase; 1-acyl-sn-glycerol-3-phosphate acyltransferase

Genes in the diagram
Gpam, Agpat1, Lpin1, Dgat1

Metabolites
Coenzyme A; DG(22:1(13Z)/18:3(6Z,9Z,12Z)/0:0); Dihydroxyacetone phosphate; Erucoyl-CoA; Glycerol 3-phosphate; Hydrogen Ion; LysoPA(22:1(13Z)/0:0); NAD; NADH; Nervonoyl-CoA; PA(22:1(13Z)/18:3(6Z,9Z,12Z)); Phosphate; TG(22:1(13Z)/18:3(6Z,9Z,12Z)/24:1(15Z)); Water; γ-Linolenoyl-CoA

Pathway: De Novo Triacylglycerol Biosynthesis TG(22:1(13Z)/18:3(6Z,9Z,12Z)/24:1(15Z)) (PW138646)